AGORA2 Leptotrichia wadei DSM 19758: Glycerophospholipid metabolism
Organism: Leptotrichia wadei DSM 19758
144 reactions and 11 genes.
Reactions are grouped by the subsystem they have in other AGORA2 strains.

- 14-methyl-hexa-decanoyl-ACP + CoA ⇌ acyl carrier protein + fa12coa,Anteiso-C17:0 CoA Anteisoheptadecanoyl-CoA in the cytoplasm. 14-methyl-hexa-decanoyl-ACP[acyl-carrier-protein] transferase (EC 2.3.1.180), encoded by B055_RS0111270.
- 2-methylbutanoyl-CoA(4-) + acyl carrier protein ⇌ 2-methylbutanoyl-ACP,2-methylbutyryl-ACP + CoA in the cytoplasm. 2-methylbutanoyl-CoA[acyl-carrier-protein] transferase (EC 2.3.1.180), encoded by B055_RS0111270.
- 12-methyl-tetra-decanoyl-ACP + CoA ⇌ acyl carrier protein + fa4coa,Anteiso-C15:0 CoA Anteisopentadecanoyl-CoA in the cytoplasm. 12-methyl-tetra-decanoyl-ACP[acyl-carrier-protein] transferase (EC 2.3.1.180), encoded by B055_RS0111270.
- acyl carrier protein + isobutyryl-CoA(4-) ⇌ 2-methylpropionyl-ACP,isobutyryl-ACP + CoA in the cytoplasm. 2-methylpropionyl-CoA[acyl-carrier-protein] transferase (EC 2.3.1.180), encoded by B055_RS0111270.
- 14-methyl-pentadecanoyl-ACP + CoA ⇌ acyl carrier protein + fa6coa,Iso-C16:0 CoA Isohexadecanoyl-CoA in the cytoplasm. 14-methyl-pentadecanoyl-ACP[acyl-carrier-protein] transferase (EC 2.3.1.180), encoded by B055_RS0111270.
- 15-methyl-hexa-decanoyl-ACP + CoA ⇌ acyl carrier protein + fa11coa, Iso-C17:0 CoA Isoheptadecanoyl-CoA in the cytoplasm. 15-methyl-hexa-decanoyl-ACP[acyl-carrier-protein] transferase (EC 2.3.1.180), encoded by B055_RS0111270.
- 13-methyl-tetra-decanoyl-ACP + CoA ⇌ acyl carrier protein + fa3coa,Iso-C15:0 CoA Isopentadecanoyl-CoA in the cytoplasm. 13-methyl-tetra-decanoyl-ACP[acyl-carrier-protein] transferase (EC 2.3.1.180), encoded by B055_RS0111270.
- 12-methyl-tridecanoyl-ACP + CoA ⇌ acyl carrier protein + fa1coa,Iso-C14:0 CoA Isotetradecanoyl-CoA in the cytoplasm. 12-methyl-tridecanoyl-ACP[acyl-carrier-protein] transferase (EC 2.3.1.180), encoded by B055_RS0111270.
- acyl carrier protein + Isovaleryl-CoA ⇌ 3-methylbutanoyl-ACP,isovaleryl-ACP + CoA in the cytoplasm. 3-methylbutanoyl-CoA[acyl-carrier-protein] transferase (EC 2.3.1.180), encoded by B055_RS0111270.
- CoA + Palmitoyl-ACP (n-C16:0ACP) ⇌ acyl carrier protein + Palmitoyl-CoA (n-C16:0CoA) in the cytoplasm. hexadecanoyl-ACP[acyl-carrier-protein] transferase (EC 2.3.1.180), encoded by B055_RS0111270.
- CoA + Octadecanoyl-ACP (n-C18:0ACP) ⇌ acyl carrier protein + Stearoyl-CoA (n-C18:0CoA) in the cytoplasm. stearyl-ACP[acyl-carrier-protein] transferase (EC 2.3.1.180), encoded by B055_RS0111270.
- CoA + Myristoyl-ACP (n-C14:0ACP) ⇌ acyl carrier protein + Tetradecanoyl-CoA (n-C14:0CoA) in the cytoplasm. tetradecanoyl-ACP[acyl-carrier-protein] transferase (EC 2.3.1.180), encoded by B055_RS0111270.
- 1-tetradecanoyl-sn-glycerol 3-phosphate + Tetradecanoyl-CoA (n-C14:0CoA) → CoA + 1,2-ditetradecanoyl-sn-glycerol 3-phosphate in the cytoplasm. myristoyl-1-acylglycerol-3-phosphate O-acyltransferase (EC 2.3.1.51), encoded by B055_RS0106205.
- CTP + H+ + 1,2-ditetradecanoyl-sn-glycerol 3-phosphate → CDP-1,2-ditetradecanoylglycerol + Diphosphate in the cytoplasm. CDP-diacylglycerol synthetase (n-C14:0) (EC 2.7.7.41), encoded by B055_RS0103160.
- CDP-1,2-ditetradecanoylglycerol + Glycerol 3-phosphate → CMP + H+ + Phosphatidylglycerophosphate (ditetradecanoyl, n-C14:0) in the cytoplasm. Phosphatidylglycerol synthase (n-C14:0) (EC 2.7.8.5), encoded by B055_RS0101160.
- 1-octadecanoyl-sn-glycerol 3-phosphate + Stearoyl-CoA (n-C18:0CoA) → CoA + 1,2-dioctadecanoyl-sn-glycerol 3-phosphate in the cytoplasm. stearoyl-1-acylglycerol-3-phosphate O-acyltransferase (EC 2.3.1.51), encoded by B055_RS0106205.
- CTP + H+ + 1,2-dioctadecanoyl-sn-glycerol 3-phosphate → CDP-1,2-dioctadecanoylglycerol + Diphosphate in the cytoplasm. CDP-diacylglycerol synthetase (n-C18:0) (EC 2.7.7.41), encoded by B055_RS0103160.
- CDP-1,2-dioctadecanoylglycerol + Glycerol 3-phosphate → CMP + H+ + Phosphatidylglycerophosphate (dioctadecanoyl, n-C18:0) in the cytoplasm. Phosphatidylglycerol synthase (n-C18:0) (EC 2.7.8.5), encoded by B055_RS0101160.
- H2O + Phosphatidylglycerophosphate (dioctadecanoyl, n-C18:0) → Phosphatidylglycerol (dioctadecanoyl, n-C18:0) + phosphate in the cytoplasm. phosphatidylglycerol phosphate phosphatase (n-C18:0) (EC 3.1.3.27), no gene assigned.
- 2 Phosphatidylglycerol (dioctadecanoyl, n-C18:0) ⇌ cardiolipin (tetraoctadecanoyl, n-C18:0) + Glycerol in the cytoplasm. stearoyl-cardiolipin synthase (EC 2.7.8.-), encoded by B055_RS0107815.
- 2 Phosphatidylglycerol (ditetradecanoyl, n-C14:0) ⇌ cardiolipin (tetratetradecanoyl, n-C14:0) + Glycerol in the cytoplasm. myristoyl-cardiolipin synthase (EC 2.7.8.-), encoded by B055_RS0107815.
- 2 Phosphatidylglycerol (dihexadecanoyl, n-C16:0) ⇌ cardiolipin (tetrahexadecanoyl, n-C16:0) + Glycerol in the cytoplasm. palmitoyl-cardiolipin synthase (EC 2.7.8.-), encoded by B055_RS0107815.
- 2 Phosphatidylglycerol (12-methyl-tetradecanoyl, anteiso-C15) ⇌ cardiolipin (12-methyl-tetradecanoyl, anteiso-C15) + Glycerol in the cytoplasm. anteisopentadecanoyl-cardiolipin synthase (EC 2.7.8.-), encoded by B055_RS0107815.
- 2 Phosphatidylglycerol (14-methyl-hexadecanoyl, anteiso-C17) ⇌ cardiolipin (14-methyl-hexadecanoyl, anteiso-C17) + Glycerol in the cytoplasm. anteisoheptadecanoyl-cardiolipin synthase (EC 2.7.8.-), encoded by B055_RS0107815.
- 2 Phosphatidylglycerol (12-methyltridecanoyl, iso-C14) ⇌ cardiolipin (12-methyl-tridecanoyl, iso-C14) + Glycerol in the cytoplasm. isotetradecanoyl-cardiolipin synthase (EC 2.7.8.-), encoded by B055_RS0107815.
- 2 Phosphatidylglycerol (13-methyltetradecanoyl, iso-C15) ⇌ cardiolipin (13-methyl-tetradecanoyl, iso-C15) + Glycerol in the cytoplasm. isopentadecanoyl-cardiolipin synthase (EC 2.7.8.-), encoded by B055_RS0107815.
- 2 Phosphatidylglycerol (14-methylpentadecanoyl, iso-C16) ⇌ cardiolipin (14-methyl-pentadecanoyl, iso-C16) + Glycerol in the cytoplasm. isohexadecanoyl-cardiolipin synthase (EC 2.7.8.-), encoded by B055_RS0107815.
- 2 Phosphatidylglycerol (15-methyl-hexadecanoyl, iso-C17) ⇌ cardiolipin (15-methyl-hexadecanoyl, iso-C17) + Glycerol in the cytoplasm. isoheptadecanoyl-cardiolipin synthase (EC 2.7.8.-), encoded by B055_RS0107815.
- Glycerol + NAD+ → glycerone + H+ + NADH in the cytoplasm. Glycerol dehydrogenase (EC 1.1.1.6), encoded by B055_RS0104635.
- CDP-1,2-dioctadecanoylglycerol + L-serine → CMP + H+ + phosphatidylserine (dioctadecanoyl, n-C18:0) in the cytoplasm. Phosphatidylserine syntase (n-C18:0) (EC 2.7.8.8), no gene assigned.
- H+ + phosphatidylserine (dioctadecanoyl, n-C18:0) → CO2 + phosphatidylethanolamine (dioctadecanoyl, n-C18:0) in the cytoplasm. Phosphatidylserine decarboxylase (n-C18:0) (EC 4.1.1.65), no gene assigned.
- 1-hexadecanoyl-sn-glycerol 3-phosphate + Palmitoyl-CoA (n-C16:0CoA) → CoA + 1,2-dihexadecanoyl-sn-glycerol 3-phosphate in the cytoplasm. palmitoyl-1-acylglycerol-3-phosphate O-acyltransferase (EC 2.3.1.51), encoded by B055_RS0106205.
- CTP + H+ + 1,2-dihexadecanoyl-sn-glycerol 3-phosphate → CDP-1,2-dihexadecanoylglycerol + Diphosphate in the cytoplasm. CDP-diacylglycerol synthetase (n-C16:0) (EC 2.7.7.41), encoded by B055_RS0103160.
- CDP-1,2-dihexadecanoylglycerol + Glycerol 3-phosphate → CMP + H+ + Phosphatidylglycerophosphate (dihexadecanoyl, n-C16:0) in the cytoplasm. Phosphatidylglycerol synthase (n-C16:0) (EC 2.7.8.5), encoded by B055_RS0101160.
- 1-isotetradecanoyl-sn-glycerol 3-phosphate (12-methyl-tridecanoyl, iso-C14) + fa1coa,Iso-C14:0 CoA Isotetradecanoyl-CoA → CoA + H+ + 1,2-diisotetradecanoyl-sn-glycerol 3-phosphate (12-methyl-tridecanoyl, iso-C14) in the cytoplasm. isotetradecanoyl-1-acylglycerol-3-phosphate O-acyltransferase (EC 2.3.1.51), encoded by B055_RS0106205.
- CTP + H+ + 1,2-diisotetradecanoyl-sn-glycerol 3-phosphate (12-methyl-tridecanoyl, iso-C14) → CDP-1,2-diisotetradecanoylglycerol (12-methyl-tridecanoyl, iso-C14) + Diphosphate in the cytoplasm. isotetradecanoyl-phosphatidate cytidylyltransferase (EC 2.7.7.41), encoded by B055_RS0103160.
- CDP-1,2-diisotetradecanoylglycerol (12-methyl-tridecanoyl, iso-C14) + Glycerol 3-phosphate → CMP + H+ + Phosphatidylglycerophosphate (12-methyltridecanoyl, iso-C14) in the cytoplasm. isotetradecanoyl-CDPdiacylglycerolsn-glycerol-3-phosphate 3-phosphatidyltransferase (EC 2.7.8.5), encoded by B055_RS0101160.
- Glycerol 3-phosphate + H+ + fa1coa,Iso-C14:0 CoA Isotetradecanoyl-CoA → 1-isotetradecanoyl-sn-glycerol 3-phosphate (12-methyl-tridecanoyl, iso-C14) + CoA in the cytoplasm. isotetradecanoyl-glycerol-3-phosphate O-acyltransferase (EC 2.3.1.15), encoded by B055_RS0100230 and unknown gene.
- 1-isopentadecanoyl-sn-glycerol 3-phosphate (13-methyl-tetradecanoyl, iso-C15) + fa3coa,Iso-C15:0 CoA Isopentadecanoyl-CoA → CoA + H+ + 1,2-diisopentadecanoyl-sn-glycerol 3-phosphate (13-methyl-tetradecanoyl, iso-C15) in the cytoplasm. isopentadecanoyl-1-acylglycerol-3-phosphate O-acyltransferase (EC 2.3.1.51), encoded by B055_RS0106205.
- CTP + H+ + 1,2-diisopentadecanoyl-sn-glycerol 3-phosphate (13-methyl-tetradecanoyl, iso-C15) → CDP-1,2-diisopentadecanoylglycerol (13-methyl-tetradecanoyl, iso-C15) + Diphosphate in the cytoplasm. isopentadecanoyl-phosphatidate cytidylyltransferase (EC 2.7.7.41), encoded by B055_RS0103160.
- CDP-1,2-diisopentadecanoylglycerol (13-methyl-tetradecanoyl, iso-C15) + Glycerol 3-phosphate → CMP + H+ + Phosphatidylglycerophosphate (13-methyltetradecanoyl, iso-C15) in the cytoplasm. isopentadecanoyl-CDPdiacylglycerolsn-glycerol-3-phosphate 3-phosphatidyltransferase (EC 2.7.8.5), encoded by B055_RS0101160.
- Glycerol 3-phosphate + H+ + fa3coa,Iso-C15:0 CoA Isopentadecanoyl-CoA → 1-isopentadecanoyl-sn-glycerol 3-phosphate (13-methyl-tetradecanoyl, iso-C15) + CoA in the cytoplasm. isopentadecanoyl-glycerol-3-phosphate O-acyltransferase (EC 2.3.1.15), encoded by unknown gene and B055_RS0100230.
- 1-isoheptadecanoyl-sn-glycerol 3-phosphate (15-methyl-hexadecanoyl, iso-C17) + fa11coa, Iso-C17:0 CoA Isoheptadecanoyl-CoA → CoA + 1,2-diisoheptadecanoyl-sn-glycerol 3-phosphate (15-methyl-hexadecanoyl, iso-C17) in the cytoplasm. isoheptadecanoyl-1-acylglycerol-3-phosphate O-acyltransferase (EC 2.3.1.51), encoded by B055_RS0106205.
- CTP + H+ + 1,2-diisoheptadecanoyl-sn-glycerol 3-phosphate (15-methyl-hexadecanoyl, iso-C17) → CDP-1,2-diisoheptadecanoylglycerol (15-methyl-hexadecanoyl, iso-C17) + Diphosphate in the cytoplasm. isoheptadecanoyl-phosphatidate cytidylyltransferase (EC 2.7.7.41), encoded by B055_RS0103160.
- CDP-1,2-diisoheptadecanoylglycerol (15-methyl-hexadecanoyl, iso-C17) + Glycerol 3-phosphate → CMP + H+ + Phosphatidylglycerophosphate (15-methyl-hexadecanoyl, iso-C17) in the cytoplasm. isoheptadecanoyl-CDPdiacylglycerolsn-glycerol-3-phosphate 3-phosphatidyltransferase (EC 2.7.8.5), encoded by B055_RS0101160.
- H2O + Phosphatidylglycerophosphate (15-methyl-hexadecanoyl, iso-C17) → Phosphatidylglycerol (15-methyl-hexadecanoyl, iso-C17) + phosphate in the cytoplasm. isoheptadecanoyl-Phosphatidylglycerophosphate phosphohydrolase (EC 3.1.3.27), no gene assigned.
- CDP-1,2-diisoheptadecanoylglycerol (15-methyl-hexadecanoyl, iso-C17) + L-serine → CMP + H+ + Phosphatidylserine (15-methyl-hexadecanoyl, iso-C17) in the cytoplasm. isoheptadecanoyl-CDPdiacylglycerol-serine O-phosphatidyltransferase (EC 2.7.8.8), no gene assigned.
- H+ + Phosphatidylserine (15-methyl-hexadecanoyl, iso-C17) → CO2 + Phosphatidylethanolamine (15-methyl-hexadecanoyl, iso-C17) in the cytoplasm. isoheptadecanoyl-phosphatidylserine decarboxylase (EC 4.1.1.65), no gene assigned.
- Glycerol 3-phosphate + fa11coa, Iso-C17:0 CoA Isoheptadecanoyl-CoA → 1-isoheptadecanoyl-sn-glycerol 3-phosphate (15-methyl-hexadecanoyl, iso-C17) + CoA in the cytoplasm. isoheptadecanoyl-glycerol-3-phosphate O-acyltransferase (EC 2.3.1.15), encoded by unknown gene and B055_RS0100230.
- 1-isohexadecanoyl-sn-glycerol 3-phosphate (14-methyl-pentadecanoyl, iso-C16) + fa6coa,Iso-C16:0 CoA Isohexadecanoyl-CoA → CoA + H+ + 1,2-diisohexadecanoyl-sn-glycerol 3-phosphate (14-methyl-pentadecanoyl, iso-C16) in the cytoplasm. isohexadecanoyl-1-acylglycerol-3-phosphate O-acyltransferase (EC 2.3.1.51), encoded by B055_RS0106205.
- CTP + H+ + 1,2-diisohexadecanoyl-sn-glycerol 3-phosphate (14-methyl-pentadecanoyl, iso-C16) → CDP-1,2-diisohexadecanoylglycerol (14-methyl-pentadecanoyl, iso-C16) + Diphosphate in the cytoplasm. isohexadecanoyl-phosphatidate cytidylyltransferase (EC 2.7.7.41), encoded by B055_RS0103160.
- CDP-1,2-diisohexadecanoylglycerol (14-methyl-pentadecanoyl, iso-C16) + Glycerol 3-phosphate → CMP + H+ + Phosphatidylglycerophosphate (14-methylpentadecanoyl, iso-C16) in the cytoplasm. isohexadecanoyl-CDPdiacylglycerolsn-glycerol-3-phosphate 3-phosphatidyltransferase (EC 2.7.8.5), encoded by B055_RS0101160.
- Glycerol 3-phosphate + H+ + fa6coa,Iso-C16:0 CoA Isohexadecanoyl-CoA → 1-isohexadecanoyl-sn-glycerol 3-phosphate (14-methyl-pentadecanoyl, iso-C16) + CoA in the cytoplasm. isohexadecanoyl-glycerol-3-phosphate O-acyltransferase (EC 2.3.1.15), encoded by B055_RS0100230 and unknown gene.
- 1-anteisopentadecanoyl-sn-glycerol 3-phosphate (12-methyl-tetradecanoyl, anteiso-C15) + fa4coa,Anteiso-C15:0 CoA Anteisopentadecanoyl-CoA → CoA + H+ + 1,2-dianteisopentadecanoyl-sn-glycerol 3-phosphate (12-methyl-tetradecanoyl, anteiso-C15) in the cytoplasm. anteisopentadecanoyl-1-acylglycerol-3-phosphate O-acyltransferase (EC 2.3.1.51), encoded by B055_RS0106205.
- CTP + H+ + 1,2-dianteisopentadecanoyl-sn-glycerol 3-phosphate (12-methyl-tetradecanoyl, anteiso-C15) → CDP-1,2-dianteisopentadecanoylglycerol (12-methyl-tetradecanoyl, anteiso-C15) + Diphosphate in the cytoplasm. anteisopentadecanoyl-phosphatidate cytidylyltransferase (EC 2.7.7.41), encoded by B055_RS0103160.
- CDP-1,2-dianteisopentadecanoylglycerol (12-methyl-tetradecanoyl, anteiso-C15) + Glycerol 3-phosphate → CMP + H+ + Phosphatidylglycerophosphate (12-methyl-tetradecanoyl, anteiso-C15) in the cytoplasm. anteisopentadecanoyl-CDPdiacylglycerolsn-glycerol-3-phosphate 3-phosphatidyltransferase (EC 2.7.8.5), encoded by B055_RS0101160.
- fa4coa,Anteiso-C15:0 CoA Anteisopentadecanoyl-CoA + Glycerol 3-phosphate + H+ → 1-anteisopentadecanoyl-sn-glycerol 3-phosphate (12-methyl-tetradecanoyl, anteiso-C15) + CoA in the cytoplasm. anteisopentadecanoyl-glycerol-3-phosphate O-acyltransferase (EC 2.3.1.15), encoded by unknown gene and B055_RS0100230.
- 1-anteisoheptadecanoyl-sn-glycerol 3-phosphate (14-methyl-hexadecanoyl, anteiso-C17) + fa12coa,Anteiso-C17:0 CoA Anteisoheptadecanoyl-CoA → CoA + 1,2-dianteisoheptadecanoyl-sn-glycerol 3-phosphate (14-methyl-hexadecanoyl, anteiso-C17) in the cytoplasm. anteisoheptadecanoyl-1-acylglycerol-3-phosphate O-acyltransferase (EC 2.3.1.51), encoded by B055_RS0106205.
- CTP + H+ + 1,2-dianteisoheptadecanoyl-sn-glycerol 3-phosphate (14-methyl-hexadecanoyl, anteiso-C17) → CDP-1,2-dianteisoheptadecanoylglycerol (14-methyl-hexadecanoyl, anteiso-C17) + Diphosphate in the cytoplasm. anteisoheptadecanoyl-phosphatidate cytidylyltransferase (EC 2.7.7.41), encoded by B055_RS0103160.
- CDP-1,2-dianteisoheptadecanoylglycerol (14-methyl-hexadecanoyl, anteiso-C17) + Glycerol 3-phosphate → CMP + H+ + Phosphatidylglycerophosphate (14-methyl-hexadecanoyl, anteiso-C17) in the cytoplasm. anteisoheptadecanoyl-CDPdiacylglycerolsn-glycerol-3-phosphate 3-phosphatidyltransferase (EC 2.7.8.5), encoded by B055_RS0101160.
- H2O + Phosphatidylglycerophosphate (14-methyl-hexadecanoyl, anteiso-C17) → Phosphatidylglycerol (14-methyl-hexadecanoyl, anteiso-C17) + phosphate in the cytoplasm. anteisoheptadecanoyl-Phosphatidylglycerophosphate phosphohydrolase (EC 3.1.3.27), no gene assigned.
- CDP-1,2-dianteisoheptadecanoylglycerol (14-methyl-hexadecanoyl, anteiso-C17) + L-serine → CMP + H+ + Phosphatidylserine (14-methyl-hexadecanoyl, anteiso-C17) in the cytoplasm. anteisoheptadecanoyl-CDPdiacylglycerol-serine O-phosphatidyltransferase (EC 2.7.8.8), no gene assigned.
- H+ + Phosphatidylserine (14-methyl-hexadecanoyl, anteiso-C17) → CO2 + Phosphatidylethanolamine (14-methyl-hexadecanoyl, anteiso-C17) in the cytoplasm. anteisoheptadecanoyl-phosphatidylserine decarboxylase (EC 4.1.1.65), no gene assigned.
- fa12coa,Anteiso-C17:0 CoA Anteisoheptadecanoyl-CoA + Glycerol 3-phosphate → 1-anteisoheptadecanoyl-sn-glycerol 3-phosphate (14-methyl-hexadecanoyl, anteiso-C17) + CoA in the cytoplasm. anteisoheptadecanoyl-glycerol-3-phosphate O-acyltransferase (EC 2.3.1.15), encoded by unknown gene and B055_RS0100230.
- Acetyl-CoA + H2O + 2,3,4,5-Tetrahydrodipicolinate ⇌ N Acetyl L 2 amino 6 oxopimelate + CoA in the cytoplasm. apolipoprotein N acyl transferase (EC 2.3.1.-), encoded by B055_RS0105795.
- 1,2-Diacyl-sn-glycerol (didodecanoyl, n-C12:0) + ATP → ADP + H+ + 1,2-didodecanoyl-sn-glycerol 3-phosphate in the cytoplasm. diacylglycerol kinase (n-C12:0) (EC 2.7.1.107), encoded by B055_RS0106855.
- CTP + H+ + 1,2-didodecanoyl-sn-glycerol 3-phosphate → CDP-1,2-didodecanoylglycerol + Diphosphate in the cytoplasm. CDP-diacylglycerol synthetase (n-C12:0) (EC 2.7.7.41), encoded by B055_RS0103160.
- CDP-1,2-didodecanoylglycerol + Glycerol 3-phosphate → CMP + H+ + Phosphatidylglycerophosphate (didodecanoyl, n-C12:0) in the cytoplasm. Phosphatidylglycerol synthase (n-C12:0) (EC 2.7.8.5), encoded by B055_RS0101160.
- 1,2-Diacyl-sn-glycerol (ditetradecanoyl, n-C14:0) + ATP → ADP + H+ + 1,2-ditetradecanoyl-sn-glycerol 3-phosphate in the cytoplasm. diacylglycerol kinase (n-C14:0) (EC 2.7.1.107), encoded by B055_RS0106855.
- 1,2-Diacyl-sn-glycerol (ditetradec-7-enoyl, n-C14:1) + ATP → ADP + H+ + 1,2-ditetradec-7-enoyl-sn-glycerol 3-phosphate in the cytoplasm. diacylglycerol kinase (n-C14:1) (EC 2.7.1.107), encoded by B055_RS0106855.
- CTP + H+ + 1,2-ditetradec-7-enoyl-sn-glycerol 3-phosphate → CDP-1,2-ditetradec-7-enoylglycerol + Diphosphate in the cytoplasm. CDP-diacylglycerol synthetase (n-C14:1) (EC 2.7.7.41), encoded by B055_RS0103160.
- CDP-1,2-ditetradec-7-enoylglycerol + Glycerol 3-phosphate → CMP + H+ + Phosphatidylglycerophosphate (ditetradec-7-enoyl, n-C14:1) in the cytoplasm. Phosphatidylglycerol synthase (n-C14:1) (EC 2.7.8.5), encoded by B055_RS0101160.
- 1,2-Diacyl-sn-glycerol (dihexadecanoyl, n-C16:0) + ATP → ADP + H+ + 1,2-dihexadecanoyl-sn-glycerol 3-phosphate in the cytoplasm. diacylglycerol kinase (n-C16:0) (EC 2.7.1.107), encoded by B055_RS0106855.
- 1,2-Diacyl-sn-glycerol (dihexadec-9-enoyl, n-C16:1) + ATP → ADP + H+ + 1,2-dihexadec-9-enoyl-sn-glycerol 3-phosphate in the cytoplasm. diacylglycerol kinase (n-C16:1) (EC 2.7.1.107), encoded by B055_RS0106855.
- CTP + H+ + 1,2-dihexadec-9-enoyl-sn-glycerol 3-phosphate → CDP-1,2-dihexadec-9-enoylglycerol + Diphosphate in the cytoplasm. CDP-diacylglycerol synthetase (n-C16:1) (EC 2.7.7.41), encoded by B055_RS0103160.
- CDP-1,2-dihexadec-9-enoylglycerol + Glycerol 3-phosphate → CMP + H+ + Phosphatidylglycerophosphate (dihexadec-9-enoyl, n-C16:1) in the cytoplasm. Phosphatidylglycerol synthase (n-C16:1) (EC 2.7.8.5), encoded by B055_RS0101160.
- 1,2-Diacyl-sn-glycerol (dioctadecanoyl, n-C18:0) + ATP → ADP + H+ + 1,2-dioctadecanoyl-sn-glycerol 3-phosphate in the cytoplasm. diacylglycerol kinase (n-C18:0) (EC 2.7.1.107), encoded by B055_RS0106855.
- 1,2-Diacyl-sn-glycerol (dioctadec-11-enoyl, n-C18:1) + ATP → ADP + H+ + 1,2-dioctadec-11-enoyl-sn-glycerol 3-phosphate in the cytoplasm. diacylglycerol kinase (n-C18:1) (EC 2.7.1.107), encoded by B055_RS0106855.
- CTP + H+ + 1,2-dioctadec-11-enoyl-sn-glycerol 3-phosphate → CDP-1,2-dioctadec-11-enoylglycerol + Diphosphate in the cytoplasm. CDP-diacylglycerol synthetase (n-C18:1) (EC 2.7.7.41), encoded by B055_RS0103160.
- CDP-1,2-dioctadec-11-enoylglycerol + Glycerol 3-phosphate → CMP + H+ + Phosphatidylglycerophosphate (dioctadec-11-enoyl, n-C18:1) in the cytoplasm. Phosphatidylglycerol synthase (n-C18:1) (EC 2.7.8.5), encoded by B055_RS0101160.
- 1,2-Dianteisoheptadecanoyl-sn-glycerol + ATP → ADP + H+ + 1,2-dianteisoheptadecanoyl-sn-glycerol 3-phosphate (14-methyl-hexadecanoyl, anteiso-C17) in the cytoplasm. anteisoheptadecanoyl-Diacylglycerol kinase (EC 2.7.1.107), encoded by B055_RS0106855.
- 1,2-Dianteisopentadecanoyl-sn-glycerol + ATP → ADP + H+ + 1,2-dianteisopentadecanoyl-sn-glycerol 3-phosphate (12-methyl-tetradecanoyl, anteiso-C15) in the cytoplasm. anteisopentadecanoyl-Diacylglycerol kinase (EC 2.7.1.107), encoded by B055_RS0106855.
- 1,2-Diisoheptadecanoyl-sn-glycerol + ATP → ADP + H+ + 1,2-diisoheptadecanoyl-sn-glycerol 3-phosphate (15-methyl-hexadecanoyl, iso-C17) in the cytoplasm. isoheptadecanoyl-Diacylglycerol kinase (EC 2.7.1.107), encoded by B055_RS0106855.
- 1,2-Diisohexadecanoyl-sn-glycerol + ATP → ADP + H+ + 1,2-diisohexadecanoyl-sn-glycerol 3-phosphate (14-methyl-pentadecanoyl, iso-C16) in the cytoplasm. isohexadecanoyl-Diacylglycerol kinase (EC 2.7.1.107), encoded by B055_RS0106855.
- 1,2-Diisopentadecanoyl-sn-glycerol + ATP → ADP + H+ + 1,2-diisopentadecanoyl-sn-glycerol 3-phosphate (13-methyl-tetradecanoyl, iso-C15) in the cytoplasm. isopentadecanoyl-Diacylglycerol kinase (EC 2.7.1.107), encoded by B055_RS0106855.
- 1,2-Diisotetradecanoyl-sn-glycerol + ATP → ADP + H+ + 1,2-diisotetradecanoyl-sn-glycerol 3-phosphate (12-methyl-tridecanoyl, iso-C14) in the cytoplasm. isotetradecanoyl-Diacylglycerol kinase (EC 2.7.1.107), encoded by B055_RS0106855.
- 1-Acyl-sn-glycero-3-phosphoethanolamine (n-C12:0) + H2O → laurate + sn-Glycero-3-phosphoethanolamine + H+ in the cytoplasm. Lysophospholipase L1 (2-acylglycerophosphoethanolamine, n-C12:0) (EC 3.1.1.5), encoded by B055_RS0106610.
- 1-Acyl-sn-glycero-3-phosphoethanolamine (n-C14:0) + H2O → sn-Glycero-3-phosphoethanolamine + H+ + tetradecanoate (n-C14:0) in the cytoplasm. Lysophospholipase L1 (2-acylglycerophosphoethanolamine, n-C14:0) (EC 3.1.1.5), encoded by B055_RS0106610.
- 1-Acyl-sn-glycero-3-phosphoethanolamine (n-C14:1) + H2O → sn-Glycero-3-phosphoethanolamine + H+ + tetradecenoate (n-C14:1) in the cytoplasm. Lysophospholipase L1 (2-acylglycerophosphoethanolamine, n-C14:1) (EC 3.1.1.5), encoded by B055_RS0106610.
- 1-Acyl-sn-glycero-3-phosphoethanolamine (n-C16:0) + H2O → sn-Glycero-3-phosphoethanolamine + H+ + Hexadecanoate (n-C16:0) in the cytoplasm. Lysophospholipase L1 (2-acylglycerophosphoethanolamine, n-C16:0) (EC 3.1.1.5), encoded by B055_RS0106610.
- 1-Acyl-sn-glycero-3-phosphoethanolamine (n-C16:1) + H2O → sn-Glycero-3-phosphoethanolamine + H+ + Hexadecenoate (n-C16:1) in the cytoplasm. Lysophospholipase L1 (2-acylglycerophosphoethanolamine, n-C16:1) (EC 3.1.1.5), encoded by B055_RS0106610.
- 1-Acyl-sn-glycero-3-phosphoethanolamine (n-C18:0) + H2O → sn-Glycero-3-phosphoethanolamine + H+ + octadecanoate (n-C18:0) in the cytoplasm. Lysophospholipase L1 (2-acylglycerophosphoethanolamine, n-C18:0) (EC 3.1.1.5), encoded by B055_RS0106610.
- 1-Acyl-sn-glycero-3-phosphoethanolamine (n-C18:1) + H2O → sn-Glycero-3-phosphoethanolamine + H+ + octadecenoate (n-C18:1) in the cytoplasm. Lysophospholipase L1 (2-acylglycerophosphoethanolamine, n-C18:1) (EC 3.1.1.5), encoded by B055_RS0106610.
- 1-Acyl-sn-glycero-3-phosphoglycerol (n-C12:0) + H2O → laurate + Glycerophosphoglycerol + H+ in the cytoplasm. Lysophospholipase L1 (2-acylglycerophosphoglycerol, n-C12:0) (EC 3.1.1.5), encoded by B055_RS0106610.
- 1-Acyl-sn-glycero-3-phosphoglycerol (n-C14:0) + H2O → Glycerophosphoglycerol + H+ + tetradecanoate (n-C14:0) in the cytoplasm. Lysophospholipase L1 (2-acylglycerophosphoglycerol, n-C14:0) (EC 3.1.1.5), encoded by B055_RS0106610.
- 1-Acyl-sn-glycero-3-phosphoglycerol (n-C14:1) + H2O → Glycerophosphoglycerol + H+ + tetradecenoate (n-C14:1) in the cytoplasm. Lysophospholipase L1 (2-acylglycerophosphoglycerol, n-C14:1) (EC 3.1.1.5), encoded by B055_RS0106610.
- 1-Acyl-sn-glycero-3-phosphoglycerol (n-C16:0) + H2O → Glycerophosphoglycerol + H+ + Hexadecanoate (n-C16:0) in the cytoplasm. Lysophospholipase L1 (2-acylglycerophosphoglycerol, n-C16:0) (EC 3.1.1.5), encoded by B055_RS0106610.
- 1-Acyl-sn-glycero-3-phosphoglycerol (n-C16:1) + H2O → Glycerophosphoglycerol + H+ + Hexadecenoate (n-C16:1) in the cytoplasm. Lysophospholipase L1 (2-acylglycerophosphoglycerol, n-C16:1) (EC 3.1.1.5), encoded by B055_RS0106610.
- 1-Acyl-sn-glycero-3-phosphoglycerol (n-C18:0) + H2O → Glycerophosphoglycerol + H+ + octadecanoate (n-C18:0) in the cytoplasm. Lysophospholipase L1 (2-acylglycerophosphoglycerol, n-C18:0) (EC 3.1.1.5), encoded by B055_RS0106610.
- 1-Acyl-sn-glycero-3-phosphoglycerol (n-C18:1) + H2O → Glycerophosphoglycerol + H+ + octadecenoate (n-C18:1) in the cytoplasm. Lysophospholipase L1 (2-acylglycerophosphoglycerol, n-C18:1) (EC 3.1.1.5), encoded by B055_RS0106610.
- 2-dodecanoyl-sn-glycerol 3-phosphate + H2O → laurate + Glycerol 3-phosphate + 2 H+ in the cytoplasm. Lysophospholipase L2 (2-acylglycerophosphotidate, n-C12:0) (EC 3.1.1.5), encoded by B055_RS0106610.
- Dodecanoyl-ACP (n-C12:0ACP) + Glycerol 3-phosphate → 1-acyl-sn-glycerol 3-phosphate(2-) + acyl carrier protein in the cytoplasm. glycerol-3-phosphate acyltransferase (C12:0) (EC 2.3.1.15), encoded by B055_RS0100230 and unknown gene.
- 1-acyl-sn-glycerol 3-phosphate(2-) + Dodecanoyl-ACP (n-C12:0ACP) → acyl carrier protein + 1,2-didodecanoyl-sn-glycerol 3-phosphate in the cytoplasm. 1-tetradecanoyl-sn-glycerol 3-phosphate O-acyltransferase (n-C12:0) (EC 2.3.1.51), encoded by B055_RS0106205.
- 1-acyl-sn-glycerol 3-phosphate(2-) + H2O → laurate + Glycerol 3-phosphate + H+ in the cytoplasm. Lysophospholipase L1 (2-acylglycerophosphotidate, n-C12:0) (EC 3.1.1.5), encoded by B055_RS0106610.
- Glycerol 3-phosphate + Myristoyl-ACP (n-C14:0ACP) → 1-tetradecanoyl-sn-glycerol 3-phosphate + acyl carrier protein in the cytoplasm. glycerol-3-phosphate acyltransferase (C14:0) (EC 2.3.1.15), encoded by B055_RS0100230 and unknown gene.
- 1-tetradecanoyl-sn-glycerol 3-phosphate + Myristoyl-ACP (n-C14:0ACP) → acyl carrier protein + 1,2-ditetradecanoyl-sn-glycerol 3-phosphate in the cytoplasm. 1-tetradecanoyl-sn-glycerol 3-phosphate O-acyltransferase (n-C14:0) (EC 2.3.1.51), encoded by B055_RS0106205.
- 1-tetradecanoyl-sn-glycerol 3-phosphate + H2O → Glycerol 3-phosphate + H+ + tetradecanoate (n-C14:0) in the cytoplasm. Lysophospholipase L1 (2-acylglycerophosphotidate, n-C14:0) (EC 3.1.1.5), encoded by B055_RS0106610.
- Glycerol 3-phosphate + cis-tetradec-7-enoyl-[acyl-carrier protein] (n-C14:1) → 1-tetradec-7-enoyl-sn-glycerol 3-phosphate + acyl carrier protein in the cytoplasm. glycerol-3-phosphate acyltransferase (C14:1) (EC 2.3.1.15), encoded by unknown gene and B055_RS0100230.
- 1-tetradec-7-enoyl-sn-glycerol 3-phosphate + cis-tetradec-7-enoyl-[acyl-carrier protein] (n-C14:1) → acyl carrier protein + 1,2-ditetradec-7-enoyl-sn-glycerol 3-phosphate in the cytoplasm. 1-tetradec-7-enoyl-sn-glycerol 3-phosphate O-acyltransferase (n-C14:1) (EC 2.3.1.51), encoded by B055_RS0106205.
- 1-tetradec-7-enoyl-sn-glycerol 3-phosphate + H2O → Glycerol 3-phosphate + H+ + tetradecenoate (n-C14:1) in the cytoplasm. Lysophospholipase L1 (2-acylglycerophosphotidate, n-C14:1) (EC 3.1.1.5), encoded by B055_RS0106610.
- Glycerol 3-phosphate + Palmitoyl-ACP (n-C16:0ACP) → 1-hexadecanoyl-sn-glycerol 3-phosphate + acyl carrier protein in the cytoplasm. glycerol-3-phosphate acyltransferase (C16:0) (EC 2.3.1.15), encoded by B055_RS0100230 and unknown gene.
- 1-hexadecanoyl-sn-glycerol 3-phosphate + Palmitoyl-ACP (n-C16:0ACP) → acyl carrier protein + 1,2-dihexadecanoyl-sn-glycerol 3-phosphate in the cytoplasm. 1-hexadecanoyl-sn-glycerol 3-phosphate O-acyltransferase (n-C16:0) (EC 2.3.1.51), encoded by B055_RS0106205.
- 1-hexadecanoyl-sn-glycerol 3-phosphate + H2O → Glycerol 3-phosphate + H+ + Hexadecanoate (n-C16:0) in the cytoplasm. Lysophospholipase L1 (2-acylglycerophosphotidate, n-C16:0) (EC 3.1.1.5), encoded by B055_RS0106610.
- Glycerol 3-phosphate + cis-hexadec-9-enoyl-[acyl-carrier protein] (n-C16:1) → 1-hexadec-9-enoyl-sn-glycerol 3-phosphate + acyl carrier protein in the cytoplasm. glycerol-3-phosphate acyltransferase (C16:1) (EC 2.3.1.15), encoded by B055_RS0100230 and unknown gene.
- 1-hexadec-9-enoyl-sn-glycerol 3-phosphate + cis-hexadec-9-enoyl-[acyl-carrier protein] (n-C16:1) → acyl carrier protein + 1,2-dihexadec-9-enoyl-sn-glycerol 3-phosphate in the cytoplasm. 1-hexadec-7-enoyl-sn-glycerol 3-phosphate O-acyltransferase (n-C16:1) (EC 2.3.1.51), encoded by B055_RS0106205.
- 1-hexadec-9-enoyl-sn-glycerol 3-phosphate + H2O → Glycerol 3-phosphate + H+ + Hexadecenoate (n-C16:1) in the cytoplasm. Lysophospholipase L1 (2-acylglycerophosphotidate, n-C16:1) (EC 3.1.1.5), encoded by B055_RS0106610.
- Glycerol 3-phosphate + Octadecanoyl-ACP (n-C18:0ACP) → 1-octadecanoyl-sn-glycerol 3-phosphate + acyl carrier protein in the cytoplasm. glycerol-3-phosphate acyltransferase (C18:0) (EC 2.3.1.15), encoded by B055_RS0100230 and unknown gene.
- 1-octadecanoyl-sn-glycerol 3-phosphate + Octadecanoyl-ACP (n-C18:0ACP) → acyl carrier protein + 1,2-dioctadecanoyl-sn-glycerol 3-phosphate in the cytoplasm. 1-octadecanoyl-sn-glycerol 3-phosphate O-acyltransferase (n-C18:0) (EC 2.3.1.51), encoded by B055_RS0106205.
- 1-octadecanoyl-sn-glycerol 3-phosphate + H2O → Glycerol 3-phosphate + H+ + octadecanoate (n-C18:0) in the cytoplasm. Lysophospholipase L1 (2-acylglycerophosphotidate, n-C18:0) (EC 3.1.1.5), encoded by B055_RS0106610.
- Glycerol 3-phosphate + cis-octadec-11-enoyl-[acyl-carrier protein] (n-C18:1) → 1-octadec-11-enoyl-sn-glycerol 3-phosphate + acyl carrier protein in the cytoplasm. glycerol-3-phosphate acyltransferase (C18:1) (EC 2.3.1.15), encoded by unknown gene and B055_RS0100230.
- 1-octadec-11-enoyl-sn-glycerol 3-phosphate + cis-octadec-11-enoyl-[acyl-carrier protein] (n-C18:1) → acyl carrier protein + 1,2-dioctadec-11-enoyl-sn-glycerol 3-phosphate in the cytoplasm. 1-octadec-7-enoyl-sn-glycerol 3-phosphate O-acyltransferase (n-C18:1) (EC 2.3.1.51), encoded by B055_RS0106205.
- 1-octadec-11-enoyl-sn-glycerol 3-phosphate + H2O → Glycerol 3-phosphate + H+ + octadecenoate (n-C18:1) in the cytoplasm. Lysophospholipase L1 (2-acylglycerophosphotidate, n-C18:1) (EC 3.1.1.5), encoded by B055_RS0106610.
- Glycerol 3-phosphate + NAD+ ⇌ Dihydroxyacetone phosphate + H+ + NADH in the cytoplasm. Glycerol-3-Phosphate Dehydrogenase (NAD) (EC 1.1.1.94), encoded by B055_RS0100235.
- Glycerol 3-phosphate + NADP+ → Dihydroxyacetone phosphate + H+ + NADPH in the cytoplasm. glycerol-3-phosphate dehydrogenase (NADP) (EC 1.1.1.94), encoded by B055_RS0100235.
- 2-tetradecanoyl-sn-glycerol 3-phosphate + H2O → Glycerol 3-phosphate + 2 H+ + tetradecanoate (n-C14:0) in the cytoplasm. Lysophospholipase L2 (2-acylglycerophosphotidate, n-C14:0) (EC 3.1.1.5), encoded by B055_RS0106610.
- 2-tetradec-7-enoyl-sn-glycerol 3-phosphate + H2O → Glycerol 3-phosphate + 2 H+ + tetradecenoate (n-C14:1) in the cytoplasm. Lysophospholipase L2 (2-acylglycerophosphotidate, n-C14:1) (EC 3.1.1.5), encoded by B055_RS0106610.
- 2-hexadecanoyl-sn-glycerol 3-phosphate + H2O → Glycerol 3-phosphate + 2 H+ + Hexadecanoate (n-C16:0) in the cytoplasm. Lysophospholipase L2 (2-acylglycerophosphotidate, n-C16:0) (EC 3.1.1.5), encoded by B055_RS0106610.
- 2-hexadec-9-enoyl-sn-glycerol 3-phosphate + H2O → Glycerol 3-phosphate + 2 H+ + Hexadecenoate (n-C16:1) in the cytoplasm. Lysophospholipase L2 (2-acylglycerophosphotidate, n-C16:1) (EC 3.1.1.5), encoded by B055_RS0106610.
- 2-octadecanoyl-sn-glycerol 3-phosphate + H2O → Glycerol 3-phosphate + 2 H+ + octadecanoate (n-C18:0) in the cytoplasm. Lysophospholipase L2 (2-acylglycerophosphotidate, n-C18:0) (EC 3.1.1.5), encoded by B055_RS0106610.
- 2-octadec-11-enoyl-sn-glycerol 3-phosphate + H2O → Glycerol 3-phosphate + 2 H+ + octadecenoate (n-C18:1) in the cytoplasm. Lysophospholipase L2 (2-acylglycerophosphotidate, n-C18:1) (EC 3.1.1.5), encoded by B055_RS0106610.
- 2-Acyl-sn-glycero-3-phosphoethanolamine (n-C12:0) + H2O → laurate + sn-Glycero-3-phosphoethanolamine + H+ in the cytoplasm. Lysophospholipase L2 (2-acylglycerophosphoethanolamine, n-C12:0) (EC 3.1.1.5), encoded by B055_RS0106610.
- 2-Acyl-sn-glycero-3-phosphoethanolamine (n-C14:0) + H2O → sn-Glycero-3-phosphoethanolamine + H+ + tetradecanoate (n-C14:0) in the cytoplasm. Lysophospholipase L2 (2-acylglycerophosphoethanolamine, n-C14:0) (EC 3.1.1.5), encoded by B055_RS0106610.
- 2-Acyl-sn-glycero-3-phosphoethanolamine (n-C14:1) + H2O → sn-Glycero-3-phosphoethanolamine + H+ + tetradecenoate (n-C14:1) in the cytoplasm. Lysophospholipase L2 (2-acylglycerophosphoethanolamine, n-C14:1) (EC 3.1.1.5), encoded by B055_RS0106610.
- 2-Acyl-sn-glycero-3-phosphoethanolamine (n-C16:0) + H2O → sn-Glycero-3-phosphoethanolamine + H+ + Hexadecanoate (n-C16:0) in the cytoplasm. Lysophospholipase L2 (2-acylglycerophosphoethanolamine, n-C16:0) (EC 3.1.1.5), encoded by B055_RS0106610.
- 2-Acyl-sn-glycero-3-phosphoethanolamine (n-C16:1) + H2O → sn-Glycero-3-phosphoethanolamine + H+ + Hexadecenoate (n-C16:1) in the cytoplasm. Lysophospholipase L2 (2-acylglycerophosphoethanolamine, n-C16:1) (EC 3.1.1.5), encoded by B055_RS0106610.
- 2-Acyl-sn-glycero-3-phosphoethanolamine (n-C18:0) + H2O → sn-Glycero-3-phosphoethanolamine + H+ + octadecanoate (n-C18:0) in the cytoplasm. Lysophospholipase L2 (2-acylglycerophosphoethanolamine, n-C18:0) (EC 3.1.1.5), encoded by B055_RS0106610.
- 2-Acyl-sn-glycero-3-phosphoethanolamine (n-C18:1) + H2O → sn-Glycero-3-phosphoethanolamine + H+ + octadecenoate (n-C18:1) in the cytoplasm. Lysophospholipase L2 (2-acylglycerophosphoethanolamine, n-C18:1) (EC 3.1.1.5), encoded by B055_RS0106610.
- 2-Acyl-sn-glycero-3-phosphoglycerol (n-C12:0) + H2O → laurate + Glycerophosphoglycerol + H+ in the cytoplasm. Lysophospholipase L2 (2-acylglycerophosphoglycerol, n-C12:0) (EC 3.1.1.5), encoded by B055_RS0106610.
- 2-Acyl-sn-glycero-3-phosphoglycerol (n-C14:0) + H2O → Glycerophosphoglycerol + H+ + tetradecanoate (n-C14:0) in the cytoplasm. Lysophospholipase L2 (2-acylglycerophosphoglycerol, n-C14:0) (EC 3.1.1.5), encoded by B055_RS0106610.
- 2-Acyl-sn-glycero-3-phosphoglycerol (n-C14:1) + H2O → Glycerophosphoglycerol + H+ + tetradecenoate (n-C14:1) in the cytoplasm. Lysophospholipase L2 (2-acylglycerophosphoglycerol, n-C14:1) (EC 3.1.1.5), encoded by B055_RS0106610.
- 2-Acyl-sn-glycero-3-phosphoglycerol (n-C16:0) + H2O → Glycerophosphoglycerol + H+ + Hexadecanoate (n-C16:0) in the cytoplasm. Lysophospholipase L2 (2-acylglycerophosphoglycerol, n-C16:0) (EC 3.1.1.5), encoded by B055_RS0106610.
- 2-Acyl-sn-glycero-3-phosphoglycerol (n-C16:1) + H2O → Glycerophosphoglycerol + H+ + Hexadecenoate (n-C16:1) in the cytoplasm. Lysophospholipase L2 (2-acylglycerophosphoglycerol, n-C16:1) (EC 3.1.1.5), encoded by B055_RS0106610.
- 2-Acyl-sn-glycero-3-phosphoglycerol (n-C18:0) + H2O → Glycerophosphoglycerol + H+ + octadecanoate (n-C18:0) in the cytoplasm. Lysophospholipase L2 (2-acylglycerophosphoglycerol, n-C18:0) (EC 3.1.1.5), encoded by B055_RS0106610.
- 2-Acyl-sn-glycero-3-phosphoglycerol (n-C18:1) + H2O → Glycerophosphoglycerol + H+ + octadecenoate (n-C18:1) in the cytoplasm. Lysophospholipase L2 (2-acylglycerophosphoglycerol, n-C18:1) (EC 3.1.1.5), encoded by B055_RS0106610.

Genes: B055_RS0111270, B055_RS0106205, B055_RS0105795, B055_RS0107815, B055_RS0106855, B055_RS0103160, B055_RS0100230, B055_RS0100235, B055_RS0104635, B055_RS0106610, B055_RS0101160